One subsystem of output_orthofinder_from_LF82 (PaulineGHG/aucomana), a genome-scale metabolic model of an organism or community that the file does not name: 3 reactions and 4 genes.

- D-glucopyranose 6-phosphate <=> β-D-fructofuranose 6-phosphate in the cytosol. glucose-6-phosphate isomerase, encoded by ECIAI1_4250.
- D-mannopyranose 6-phosphate <=> β-D-fructofuranose 6-phosphate in the cytosol. Mannose-6-phosphate isomerase, encoded by ECIAI1_1664.
- α-D-mannose 1-phosphate <=> D-mannopyranose 6-phosphate in the cytosol. Phosphomannomutase, encoded by ECIAI1_2123 and ECIAI1_2103.

Subsystem: GDP-mannose biosynthesis